# Biosynthesis of secondary metabolites - Rathayibacter toxicus 70137 (part 2 of 2)
KEGG pathway rtx01110
Organism: Rathayibacter toxicus 70137 (Prokaryotes > Bacteria > Actinomycetota > Rathayibacter)
Projected from a reference pathway through KEGG orthologs, so not all of it need apply to this organism.

## Further reactions
  Malonyl-CoA <=> Dodecanoyl-[acyl-carrier protein]. Malonyl-CoA + Acetyl-CoA <=> Dodecanoyl-[acyl-carrier protein] (R11671). Catalysed by 3-oxoacyl-[acyl-carrier protein] reductase: TI83_06395, TI83_06610; [acyl-carrier-protein] S-malonyltransferase: TI83_05400.
  L-Aspartate <=> Oxaloacetate. L-Aspartate + 2-Oxoglutarate <=> Oxaloacetate + L-Glutamate (R00355, EC 2.6.1.1). Catalysed by aspartate aminotransferase: TI83_09750.
  Pyruvate <=> Phosphoenolpyruvate. ATP + Pyruvate <=> ADP + Phosphoenolpyruvate (R00200, EC 2.7.1.40). Catalysed by pyruvate kinase: TI83_06950.
  Pyruvate <=> Acetyl-CoA. Pyruvate + CoA + NAD+ <=> Acetyl-CoA + CO2 + NADH + H+ (R00209, EC 1.2.1.104). Catalysed by pyruvate dehydrogenase E1 component: TI83_05410; dihydrolipoyl dehydrogenase: TI83_00490; pyruvate dehydrogenase E2 component (dihydrolipoyllysine-residue acetyltransferase): TI83_06215.
  Oxaloacetate <=> Phosphoenolpyruvate. GTP + Oxaloacetate <=> GDP + Phosphoenolpyruvate + CO2 (R00431, EC 4.1.1.32). Catalysed by phosphoenolpyruvate carboxykinase (GTP): TI83_09105.
  Oxaloacetate <=> Phosphoenolpyruvate. ITP + Oxaloacetate <=> IDP + Phosphoenolpyruvate + CO2 (R00726, EC 4.1.1.32). Catalysed by phosphoenolpyruvate carboxykinase (GTP): TI83_09105.
  L-Tyrosine <=> 3-(4-Hydroxyphenyl)pyruvate. L-Tyrosine + 2-Oxoglutarate <=> 3-(4-Hydroxyphenyl)pyruvate + L-Glutamate (R00734, EC 2.6.1.1, 2.6.1.9). Catalysed by aspartate aminotransferase: TI83_09750; histidinol-phosphate aminotransferase: TI83_01580, TI83_04540, TI83_05930.
  Isopentenyl diphosphate + Geranyl diphosphate <=> 2-cis,6-trans-Farnesyl diphosphate. Geranyl diphosphate + Isopentenyl diphosphate <=> 2-cis,6-trans-Farnesyl diphosphate + Diphosphate (R08528, EC 2.5.1.68). Catalysed by short-chain Z-isoprenyl diphosphate synthase: TI83_08305.
  Dimethylallyl diphosphate <=> tRNA containing 6-isopentenyladenosine. Dimethylallyl diphosphate + tRNA adenine <=> Diphosphate + tRNA containing 6-isopentenyladenosine (R01122, EC 2.5.1.75). Catalysed by tRNA dimethylallyltransferase: TI83_04500.
  Dimethylallyl diphosphate <=> 1-Hydroxy-2-methyl-2-butenyl 4-diphosphate. Dimethylallyl diphosphate + 2 Oxidized ferredoxin + H2O <=> 1-Hydroxy-2-methyl-2-butenyl 4-diphosphate + 2 Reduced ferredoxin + 2 H+ (R08210, EC 1.17.7.4). Catalysed by 4-hydroxy-3-methylbut-2-en-1-yl diphosphate reductase: TI83_08265.
  Menaquinone <=> Menaquinol. Menaquinone + H+ + NADH <=> Menaquinol + NAD+ (R02964, EC 1.6.5.2). Catalysed by NAD(P)H dehydrogenase (quinone): TI83_00595.
  Phylloquinol <=> Phylloquinone. Phylloquinone + NADH + H+ <=> Phylloquinol + NAD+ (R03816, EC 1.6.5.2). Catalysed by NAD(P)H dehydrogenase (quinone): TI83_00595.
  2-Oxoglutarate <=> Succinyl-CoA. 2-Oxoglutarate + CoA + NAD+ <=> Succinyl-CoA + CO2 + NADH + H+ (R08549, EC 1.2.1.105). Catalysed by dihydrolipoyl dehydrogenase: TI83_00490; multifunctional 2-oxoglutarate metabolism enzyme: kgd (TI83_08480).
  L-Glutamate <=> 2-Oxoglutarate. 2 L-Glutamate + NADP+ <=> L-Glutamine + 2-Oxoglutarate + NADPH + H+ (R00114, EC 1.4.1.13). Catalysed by glutamate synthase (NADPH) large chain: TI83_06960; glutamate synthase (NADPH) small chain: gltD (TI83_06955).
  L-Glutamate <=> L-Glutamyl 5-phosphate. ATP + L-Glutamate <=> ADP + L-Glutamyl 5-phosphate (R00239, EC 2.7.2.11). Catalysed by glutamate 5-kinase: TI83_06495.
  L-Glutamate <=> N-Acetyl-L-glutamate. Acetyl-CoA + L-Glutamate <=> CoA + N-Acetyl-L-glutamate (R00259, EC 2.3.1.1). Catalysed by amino-acid N-acetyltransferase: TI83_10325; glutamate N-acetyltransferase / amino-acid N-acetyltransferase: TI83_04605.
  Uroporphyrinogen I <=> Coproporphyrinogen I. Uroporphyrinogen I <=> Coproporphyrinogen I + 4 CO2 (R04972, EC 4.1.1.37). Catalysed by uroporphyrinogen decarboxylase: TI83_01975.
  Heme <=> Heme O. Heme + H2O + trans,trans-Farnesyl diphosphate <=> Heme O + Diphosphate (R07411, EC 2.5.1.141). Catalysed by heme o synthase: TI83_06730.
  Heme <=> Biliverdin. Heme + 6 Reduced ferredoxin + 3 Oxygen + 6 H+ <=> Biliverdin + Fe2+ + CO + 6 Oxidized ferredoxin + 3 H2O (R11579, EC 1.14.15.20). Catalysed by heme oxygenase (biliverdin-producing, ferredoxin): TI83_01830.
  3-Phospho-D-glycerate <=> 3-Phospho-D-glyceroyl phosphate. ATP + 3-Phospho-D-glycerate <=> ADP + 3-Phospho-D-glyceroyl phosphate (R01512, EC 2.7.2.3). Catalysed by phosphoglycerate kinase: pgk (TI83_06780).
  3-Phospho-D-glycerate <=> 3-Phosphonooxypyruvate. 3-Phospho-D-glycerate + NAD+ <=> 3-Phosphonooxypyruvate + NADH + H+ (R01513, EC 1.1.1.95). Catalysed by D-3-phosphoglycerate dehydrogenase / 2-oxoglutarate reductase: TI83_04160.
  L-Serine <=> Pyruvate. L-Serine <=> Pyruvate + Ammonia (R00220, EC 4.3.1.17, 4.3.1.19). Catalysed by L-serine dehydratase: TI83_03630; threonine dehydratase: TI83_08335.
  L-Serine <=> O-Phospho-L-serine. O-Phospho-L-serine + H2O <=> L-Serine + Orthophosphate (R00582, EC 3.1.3.3). Catalysed by phosphoserine phosphatase: TI83_06605, TI83_10285.
  O-Phospho-L-serine <=> 3-Phosphonooxypyruvate. O-Phospho-L-serine + 2-Oxoglutarate <=> 3-Phosphonooxypyruvate + L-Glutamate (R04173, EC 2.6.1.52). Catalysed by phosphoserine aminotransferase: TI83_03390.
  L-Serine <=> L-Cysteine. L-Serine + Hydrogen sulfide <=> L-Cysteine + H2O (R00891, EC 4.2.1.22). Catalysed by cystathionine beta-synthase: TI83_09605.
  L-Serine <=> L-Cystathionine. L-Serine + L-Homocysteine <=> L-Cystathionine + H2O (R01290, EC 4.2.1.22). Catalysed by cystathionine beta-synthase: TI83_09605.
  2-(2'-Methylthio)ethylmalic acid <=> 3-(2'-Methylthio)ethylmalic acid (R08620, EC 4.2.1.170). Catalysed by 3-isopropylmalate/(R)-2-methylmalate dehydratase large subunit: TI83_07615.
  2-Oxo-5-methylthiopentanoic acid <=> Homomethionine. 2-Oxo-5-methylthiopentanoic acid + L-Amino acid <=> Homomethionine + 2-Oxo acid (R08622, EC 2.6.1.-). Catalysed by branched-chain amino acid aminotransferase: TI83_04195.
  L-Homocysteine <=> L-Methionine. 5-Methyltetrahydropteroyltri-L-glutamate + L-Homocysteine <=> Tetrahydropteroyltri-L-glutamate + L-Methionine (R04405, EC 2.1.1.14). Catalysed by 5-methyltetrahydropteroyltriglutamate--homocysteine methyltransferase: TI83_04525.
  2-Phospho-D-glycerate <=> Phosphoenolpyruvate. 2-Phospho-D-glycerate <=> Phosphoenolpyruvate + H2O (R00658, EC 4.2.1.11). Catalysed by enolase 1/2/3: eno (TI83_03745).
  2-Phospho-D-glycerate <=> 3-Phospho-D-glycerate (R01518, EC 5.4.2.11). Catalysed by 2,3-bisphosphoglycerate-dependent phosphoglycerate mutase: TI83_03270.
  Ammonia <=> L-Glutamine. L-Glutamine + H2O <=> L-Glutamate + Ammonia (R00256, EC 3.5.1.2, 6.3.5.5). Catalysed by carbamoyl-phosphate synthase large subunit: carB; carbamoyl-phosphate synthase small subunit: TI83_07065; phosphoribosylformylglycinamidine synthase subunit PurQ / glutaminase: TI83_00220.
  L-Proline <=> (S)-1-Pyrroline-5-carboxylate. L-Proline + NAD+ <=> (S)-1-Pyrroline-5-carboxylate + NADH + H+ (R01248, EC 1.5.1.2). Catalysed by pyrroline-5-carboxylate reductase: TI83_10060.
  L-Proline <=> (S)-1-Pyrroline-5-carboxylate. L-Proline + NADP+ <=> (S)-1-Pyrroline-5-carboxylate + NADPH + H+ (R01251, EC 1.5.1.2). Catalysed by pyrroline-5-carboxylate reductase: TI83_10060.
  L-Proline <=> (S)-1-Pyrroline-5-carboxylate. L-Proline + Quinone <=> (S)-1-Pyrroline-5-carboxylate + Hydroquinone (R01253, EC 1.5.5.2). Catalysed by RHH-type transcriptional regulator, proline utilization regulon repressor / proline dehydrogenase / delta 1-pyrroline-5-carboxylate dehydrogenase: TI83_01640, TI83_02065.
  ATP + Glycerol <=> ADP + sn-Glycerol 3-phosphate (R00847, EC 2.7.1.30). Catalysed by glycerol kinase: glpK (TI83_09070).
  Links sn-Glycerol 3-phosphate and Glycerol. sn-Glycerol 3-phosphate + H2O <=> Glycerol + Orthophosphate (R00841, EC 3.1.3.21). Catalysed by glycerol-1-phosphatase: TI83_00180.
  Phosphatidate <=> CDP-diacylglycerol. CTP + Phosphatidate <=> Diphosphate + CDP-diacylglycerol (R01799, EC 2.7.7.41). Catalysed by phosphatidate cytidylyltransferase: TI83_05705.
  Phosphatidate <=> 1-Acyl-sn-glycerol 3-phosphate. Phosphatidate + CoA <=> 1-Acyl-sn-glycerol 3-phosphate + Acyl-CoA (R02241, EC 2.3.1.51). Catalysed by 1-acyl-sn-glycerol-3-phosphate acyltransferase: TI83_04930, TI83_07600, TI83_07840.
  ADP <=> ATP. ATP + NDP <=> ADP + Nucleoside triphosphate (R00331, EC 2.7.4.6). Catalysed by nucleoside-diphosphate kinase: TI83_06095.
  L-Glutamate 5-semialdehyde <=> L-Glutamyl 5-phosphate. L-Glutamate 5-semialdehyde + Orthophosphate + NADP+ <=> L-Glutamyl 5-phosphate + NADPH + H+ (R03313, EC 1.2.1.41). Catalysed by glutamate-5-semialdehyde dehydrogenase: TI83_06125.
  N-Acetyl-L-glutamate 5-semialdehyde <=> N-Acetyl-L-glutamate 5-phosphate. N-Acetyl-L-glutamate 5-semialdehyde + Orthophosphate + NADP+ <=> N-Acetyl-L-glutamate 5-phosphate + NADPH + H+ (R03443, EC 1.2.1.38). Catalysed by N-acetyl-gamma-glutamyl-phosphate reductase: TI83_04600.
  sn-Glycerol 3-phosphate <=> Glycerone phosphate. sn-Glycerol 3-phosphate + NAD+ <=> Glycerone phosphate + NADH + H+ (R00842, EC 1.1.1.94). Catalysed by glycerol-3-phosphate dehydrogenase (NAD(P)+): TI83_07595.
  sn-Glycerol 3-phosphate <=> Glycerone phosphate. sn-Glycerol 3-phosphate + NADP+ <=> Glycerone phosphate + NADPH + H+ (R00844, EC 1.1.1.94). Catalysed by glycerol-3-phosphate dehydrogenase (NAD(P)+): TI83_07595.
  sn-Glycerol 3-phosphate <=> Glycerone phosphate. sn-Glycerol 3-phosphate + FAD <=> Glycerone phosphate + FADH2 (R00848, EC 1.1.5.3). Catalysed by glycerol-3-phosphate dehydrogenase: TI83_09080.
  D-Ribulose 5-phosphate <=> D-Xylulose 5-phosphate (R01529, EC 5.1.3.1). Catalysed by ribulose-phosphate 3-epimerase: TI83_07015.
  2-Polyprenyl-6-methoxy-1,4-benzoquinone <=> 2-Polyprenyl-3-methyl-6-methoxy-1,4-benzoquinone. 2-Polyprenyl-6-methoxy-1,4-benzoquinone + S-Adenosyl-L-methionine <=> 2-Polyprenyl-3-methyl-6-methoxy-1,4-benzoquinone + S-Adenosyl-L-homocysteine (R08774). Catalysed by demethylmenaquinone methyltransferase / 2-methoxy-6-polyprenyl-1,4-benzoquinol methylase: TI83_09880.
  D-Fructose 6-phosphate <=> D-Fructose 1,6-bisphosphate. ATP + D-Fructose 6-phosphate <=> ADP + D-Fructose 1,6-bisphosphate (R00756, EC 2.7.1.11). Catalysed by ATP-dependent phosphofructokinase / diphosphate-dependent phosphofructokinase: TI83_02055.
  D-Fructose 1,6-bisphosphate <=> Glycerone phosphate + D-Glyceraldehyde 3-phosphate (R01068, EC 4.1.2.13). Catalysed by fructose-bisphosphate aldolase, class II: TI83_08255.
  D-Glyceraldehyde 3-phosphate <=> Glycerone phosphate (R01015, EC 5.3.1.1). Catalysed by triosephosphate isomerase (TIM): TI83_06775.
  D-Glyceraldehyde 3-phosphate <=> 3-Phospho-D-glyceroyl phosphate. D-Glyceraldehyde 3-phosphate + Orthophosphate + NAD+ <=> 3-Phospho-D-glyceroyl phosphate + NADH + H+ (R01061, EC 1.2.1.12). Catalysed by glyceraldehyde 3-phosphate dehydrogenase (phosphorylating): TI83_06785.
  D-Glyceraldehyde 3-phosphate + D-Fructose 6-phosphate <=> D-Erythrose 4-phosphate + D-Xylulose 5-phosphate. D-Fructose 6-phosphate + D-Glyceraldehyde 3-phosphate <=> D-Erythrose 4-phosphate + D-Xylulose 5-phosphate (R01067, EC 2.2.1.1). Catalysed by transketolase: TI83_06735.
  D-Glyceraldehyde 3-phosphate + Sedoheptulose 7-phosphate <=> D-Xylulose 5-phosphate + D-Ribose 5-phosphate. Sedoheptulose 7-phosphate + D-Glyceraldehyde 3-phosphate <=> D-Ribose 5-phosphate + D-Xylulose 5-phosphate (R01641, EC 2.2.1.1). Catalysed by transketolase: TI83_06735.
  D-Ribose 5-phosphate <=> 5-Phospho-alpha-D-ribose 1-diphosphate. ATP + D-Ribose 5-phosphate <=> AMP + 5-Phospho-alpha-D-ribose 1-diphosphate (R01049, EC 2.7.6.1). Catalysed by ribose-phosphate pyrophosphokinase: TI83_03705, TI83_10280.
  D-Ribose 5-phosphate <=> D-Ribulose 5-phosphate (R01056, EC 5.3.1.6). Catalysed by ribose 5-phosphate isomerase B: TI83_06000.
  D-Glyceraldehyde 3-phosphate + Sedoheptulose 7-phosphate <=> D-Erythrose 4-phosphate + D-Fructose 6-phosphate. Sedoheptulose 7-phosphate + D-Glyceraldehyde 3-phosphate <=> D-Erythrose 4-phosphate + D-Fructose 6-phosphate (R08575, EC 2.2.1.2). Catalysed by transaldolase: TI83_06740.
  D-Fructose 6-phosphate <=> D-Fructose 1,6-bisphosphate. D-Fructose 1,6-bisphosphate + H2O <=> D-Fructose 6-phosphate + Orthophosphate (R00762, EC 3.1.3.11). Catalysed by fructose-1,6-bisphosphatase II: glpX (TI83_08250).
  D-Fructose 6-phosphate <=> D-Fructose 1,6-bisphosphate. Diphosphate + D-Fructose 6-phosphate <=> Orthophosphate + D-Fructose 1,6-bisphosphate (R00764, EC 2.7.1.90). Catalysed by ATP-dependent phosphofructokinase / diphosphate-dependent phosphofructokinase: TI83_02055.
  L-2-Aminoadipate <=> 2-Oxoadipate. L-2-Aminoadipate + 2-Oxoglutarate <=> 2-Oxoadipate + L-Glutamate (R01939, EC 2.6.1.39). Catalysed by 2-aminoadipate transaminase: TI83_00975.
  2-Oxoadipate <=> Glutaryl-CoA. 2-Oxoadipate + CoA + NAD+ <=> Glutaryl-CoA + CO2 + NADH + H+ (R01933, EC 1.2.1.-). Catalysed by dihydrolipoyl dehydrogenase: TI83_00490.
  Glutaryl-CoA <=> Crotonoyl-CoA. Glutaryl-CoA + Electron-transferring flavoprotein <=> Crotonoyl-CoA + Reduced electron-transferring flavoprotein + CO2 (R02488, EC 1.3.8.6). Catalysed by glutaryl-CoA dehydrogenase: TI83_08770.
  Indole <=> L-Tryptophan. L-Serine + Indole <=> L-Tryptophan + H2O (R00674, EC 4.2.1.20). Catalysed by tryptophan synthase alpha chain: TI83_06970; tryptophan synthase beta chain: TI83_06975.
  Propanoyl-CoA <=> (S)-Methylmalonyl-CoA. ATP + Propanoyl-CoA + HCO3- <=> ADP + Orthophosphate + (S)-Methylmalonyl-CoA (R01859, EC 6.4.1.3). Catalysed by acetyl-CoA/propionyl-CoA/long-chain acyl-CoA carboxylase, biotin carboxylase, biotin carboxyl carrier protein: TI83_08935; propionyl-CoA/long-chain acyl-CoA carboxylase carboxyl transferase subunit: TI83_08910.
  Prephenate <=> 3-(4-Hydroxyphenyl)pyruvate. Prephenate + NAD+ <=> 3-(4-Hydroxyphenyl)pyruvate + CO2 + NADH + H+ (R01728, EC 1.3.1.12). Catalysed by prephenate dehydrogenase: TI83_04715.
  Isocitrate <=> Oxalosuccinate. Isocitrate + NADP+ <=> Oxalosuccinate + NADPH + H+ (R01899, EC 1.1.1.42). Catalysed by isocitrate dehydrogenase: TI83_03105.
  Oxalosuccinate <=> 2-Oxoglutarate. Oxalosuccinate <=> 2-Oxoglutarate + CO2 (R00268, EC 1.1.1.42). Catalysed by isocitrate dehydrogenase: TI83_03105.
  (S)-Malate <=> Oxaloacetate. (S)-Malate + Quinone <=> Oxaloacetate + Hydroquinone (R00361, EC 1.1.5.4). Catalysed by malate dehydrogenase (quinone): TI83_09435.
  (S)-Malate <=> Fumarate. (S)-Malate <=> Fumarate + H2O (R01082, EC 4.2.1.2). Catalysed by fumarate hydratase, class II: aspA (TI83_08290).
  D-Glucose 1-phosphate <=> alpha-D-Glucose 6-phosphate (R00959, EC 5.4.2.2). Catalysed by phosphoglucomutase: TI83_02440.
  alpha-D-Glucose 6-phosphate <=> beta-D-Glucose 6-phosphate (R02739, EC 5.3.1.9). Catalysed by glucose-6-phosphate isomerase: TI83_06745.
  beta-D-Glucose 6-phosphate <=> D-Glucono-1,5-lactone 6-phosphate. beta-D-Glucose 6-phosphate + NADP+ <=> D-Glucono-1,5-lactone 6-phosphate + NADPH + H+ (R02736, EC 1.1.1.363, 1.1.1.49). Catalysed by glucose-6-phosphate 1-dehydrogenase: TI83_04100, TI83_04885, TI83_06750.
  D-Glucono-1,5-lactone 6-phosphate <=> 6-Phospho-D-gluconate. D-Glucono-1,5-lactone 6-phosphate + H2O <=> 6-Phospho-D-gluconate (R02035, EC 3.1.1.31). Catalysed by 6-phosphogluconolactonase: TI83_06760.
  6-Phospho-D-gluconate <=> D-Ribulose 5-phosphate. 6-Phospho-D-gluconate + NADP+ <=> D-Ribulose 5-phosphate + CO2 + NADPH + H+ (R01528, EC 1.1.1.44). Catalysed by 6-phosphogluconate dehydrogenase: TI83_00920, TI83_03710.
  6-Phospho-D-gluconate <=> D-Ribulose 5-phosphate. 6-Phospho-D-gluconate + NAD+ <=> D-Ribulose 5-phosphate + CO2 + NADH + H+ (R10221, EC 1.1.1.343). Catalysed by 6-phosphogluconate dehydrogenase: TI83_00920, TI83_03710.
  beta-D-Glucose 6-phosphate <=> D-Glucono-1,5-lactone 6-phosphate. beta-D-Glucose 6-phosphate + NAD+ <=> D-Glucono-1,5-lactone 6-phosphate + NADH + H+ (R10907, EC 1.1.1.363). Catalysed by glucose-6-phosphate 1-dehydrogenase: TI83_04100, TI83_04885, TI83_06750.
  alpha-D-Glucose 6-phosphate <=> beta-D-Fructose 6-phosphate (R02740, EC 5.3.1.9). Catalysed by glucose-6-phosphate isomerase: TI83_06745.
  alpha-D-Glucose 6-phosphate <=> D-Fructose 6-phosphate (R13199, EC 5.3.1.9). Catalysed by glucose-6-phosphate isomerase: TI83_06745.
  D-Glucose 1-phosphate <=> D-Glucose 6-phosphate (R08639, EC 5.4.2.2). Catalysed by phosphoglucomutase: TI83_02440.
  D-Glucose 6-phosphate <=> D-Glucose. ATP + D-Glucose <=> ADP + D-Glucose 6-phosphate (R00299, EC 2.7.1.2). Catalysed by glucokinase: TI83_04925.
  D-Glucono-1,5-lactone <=> D-Gluconic acid. D-Glucono-1,5-lactone + H2O <=> D-Gluconic acid (R01519, EC 3.1.1.17). Catalysed by gluconolactonase: TI83_01120.
  D-Gluconic acid <=> 6-Phospho-D-gluconate. ATP + D-Gluconic acid <=> ADP + 6-Phospho-D-gluconate (R01737, EC 2.7.1.12). Catalysed by gluconokinase: TI83_04835.
  D-Glucose 6-phosphate <=> D-Fructose 6-phosphate (R00771, EC 5.3.1.9). Catalysed by glucose-6-phosphate isomerase: TI83_06745.
  1D-myo-Inositol 3-phosphate <=> myo-Inositol. 1D-myo-Inositol 3-phosphate + H2O <=> myo-Inositol + Orthophosphate (R01187, EC 3.1.3.25). Catalysed by myo-inositol-1(or 4)-monophosphatase: TI83_09835.
  alpha,alpha-Trehalose <=> D-Glucose. alpha,alpha-Trehalose + Orthophosphate <=> D-Glucose + beta-D-Glucose 1-phosphate (R02727, EC 2.4.1.64). Catalysed by alpha,alpha-trehalose phosphorylase: TI83_00225.
  L-Homoserine <=> O-Succinyl-L-homoserine. Succinyl-CoA + L-Homoserine <=> CoA + O-Succinyl-L-homoserine (R01777, EC 2.3.1.46). Catalysed by homoserine O-acetyltransferase/O-succinyltransferase: TI83_08410.
  O-Succinyl-L-homoserine <=> Succinate + L-Cystathionine. O-Succinyl-L-homoserine + L-Cysteine <=> L-Cystathionine + Succinate (R03260, EC 2.5.1.48). Catalysed by cystathionine gamma-synthase: TI83_09600.
  Succinate <=> Succinyl-CoA. ATP + Succinate + CoA <=> ADP + Orthophosphate + Succinyl-CoA (R00405, EC 6.2.1.5). Catalysed by succinyl-CoA synthetase alpha subunit: TI83_03080; succinyl-CoA synthetase beta subunit: TI83_03075.
  Succinate <=> Fumarate. Quinone + Succinate <=> Hydroquinone + Fumarate (R02164, EC 1.3.5.1). Catalysed by succinate dehydrogenase flavoprotein subunit: TI83_09025; succinate dehydrogenase iron-sulfur subunit: TI83_09030; succinate dehydrogenase cytochrome b subunit: TI83_09015; succinate dehydrogenase membrane anchor subunit: TI83_09020.
  L-Threonine <=> 2-Oxobutanoate. L-Threonine <=> 2-Oxobutanoate + Ammonia (R00996, EC 4.3.1.19). Catalysed by threonine dehydratase: TI83_08335.
  Penicillin <=> Penicilloic acid. Penicillin + H2O <=> Penicilloic acid (R06363, EC 3.5.2.6). Catalysed by beta-lactamase class A: TI83_00585.
  Fe-coproporphyrin III <=> Coproporphyrin III. Fe-coproporphyrin III + 2 H+ <=> Coproporphyrin III + Fe2+ (R11329, EC 4.99.1.9). Catalysed by protoporphyrin/coproporphyrin ferrochelatase: TI83_02005.
  Aminofructose 6-phosphate <=> Iminoerythrose 4-phosphate. Aminofructose 6-phosphate + D-Ribose 5-phosphate <=> Iminoerythrose 4-phosphate + Sedoheptulose 7-phosphate (R06590, EC 2.2.1.1). Catalysed by transketolase: TI83_06735.
  AMP <=> ADP. ATP + AMP <=> 2 ADP (R00127, EC 2.7.4.3). Catalysed by adenylate kinase: TI83_06910.
  IMP <=> 1-(5'-Phosphoribosyl)-5-formamido-4-imidazolecarboxamide. IMP + H2O <=> 1-(5'-Phosphoribosyl)-5-formamido-4-imidazolecarboxamide (R01127, EC 3.5.4.10). Catalysed by phosphoribosylaminoimidazolecarboxamide formyltransferase / IMP cyclohydrolase: purH (TI83_03095).
  IMP <=> Xanthosine 5'-phosphate. IMP + NAD+ + H2O <=> Xanthosine 5'-phosphate + NADH + H+ (R01130, EC 1.1.1.205). Catalysed by IMP dehydrogenase: TI83_02995, TI83_03000.
  Xanthosine 5'-phosphate <=> Xanthine. Xanthosine 5'-phosphate + Diphosphate <=> Xanthine + 5-Phospho-alpha-D-ribose 1-diphosphate (R02142, EC 2.4.2.8). Catalysed by hypoxanthine phosphoribosyltransferase: TI83_10435.
  Xanthosine 5'-phosphate <=> Xanthosine. Xanthosine 5'-phosphate + H2O <=> Xanthosine + Orthophosphate (R02719, EC 3.1.3.5). Catalysed by 5'-nucleotidase: TI83_00115; 5'-nucleotidase: TI83_00415.
  Xanthosine <=> Xanthine. Xanthosine + Orthophosphate <=> Xanthine + alpha-D-Ribose 1-phosphate (R02297, EC 2.4.2.1). Catalysed by purine-nucleoside phosphorylase: TI83_08955.
  L-Asparagine <=> L-Aspartate. L-Asparagine + H2O <=> L-Aspartate + Ammonia (R00485, EC 3.5.1.1). Catalysed by L-asparaginase: TI83_01620.
  5-Phosphoribosylamine <=> 5-Phospho-alpha-D-ribose 1-diphosphate. 5-Phosphoribosylamine + Diphosphate + L-Glutamate <=> L-Glutamine + 5-Phospho-alpha-D-ribose 1-diphosphate + H2O (R01072, EC 2.4.2.14). Catalysed by amidophosphoribosyltransferase: TI83_00105.
  L-Leucine <=> 4-Methyl-2-oxopentanoate. L-Leucine + 2-Oxoglutarate <=> 4-Methyl-2-oxopentanoate + L-Glutamate (R01090, EC 2.6.1.42). Catalysed by branched-chain amino acid aminotransferase: TI83_04195.
  alpha-D-Glucose <=> beta-D-Glucose (R01602, EC 5.1.3.3). Catalysed by aldose 1-epimerase: TI83_03165.
  beta-D-Glucose <=> beta-D-Glucose 6-phosphate. ATP + beta-D-Glucose <=> ADP + beta-D-Glucose 6-phosphate (R01600, EC 2.7.1.2). Catalysed by glucokinase: TI83_04925.
  beta-D-Glucose <=> beta-D-Glucose 6-phosphate. Polyphosphate + beta-D-Glucose <=> Polyphosphate + beta-D-Glucose 6-phosphate (R02187, EC 2.7.1.63). Catalysed by polyphosphate glucokinase: TI83_06175.
  Apo-[acyl-carrier protein] <=> Acyl-carrier protein. CoA + Apo-[acyl-carrier protein] <=> Adenosine 3',5'-bisphosphate + Acyl-carrier protein (R01625, EC 2.7.8.7). Catalysed by holo-[acyl-carrier protein] synthase: TI83_02925.
  alpha-D-Glucose <=> alpha-D-Glucose 6-phosphate. ATP + alpha-D-Glucose <=> ADP + alpha-D-Glucose 6-phosphate (R01786, EC 2.7.1.2). Catalysed by glucokinase: TI83_04925.
  alpha-D-Glucose <=> alpha-D-Glucose 6-phosphate. Polyphosphate + alpha-D-Glucose <=> Polyphosphate + alpha-D-Glucose 6-phosphate (R02189, EC 2.7.1.63). Catalysed by polyphosphate glucokinase: TI83_06175.
  N-Acetylornithine <=> N-Acetyl-L-glutamate 5-semialdehyde. N-Acetylornithine + 2-Oxoglutarate <=> N-Acetyl-L-glutamate 5-semialdehyde + L-Glutamate (R02283, EC 2.6.1.11). Catalysed by acetylornithine/N-succinyldiaminopimelate aminotransferase: TI83_04615.
  Prunasin <=> Mandelonitrile. Prunasin + H2O <=> Mandelonitrile + D-Glucose (R02558, EC 3.2.1.21). Catalysed by beta-glucosidase: TI83_02390.
  Prunasin <=> Amygdalin. Prunasin + D-Glucose <=> Amygdalin + H2O (R02985, EC 3.2.1.21). Catalysed by beta-glucosidase: TI83_02390.
  Links (S)-2-Methylbutanoyl-CoA and CoA. (S)-2-Methylbutanoyl-CoA + Enzyme N6-(dihydrolipoyl)lysine <=> CoA + [Dihydrolipoyllysine-residue (2-methylpropanoyl)transferase] S-(2-methylbutanoyl)dihydrolipoyllysine (R03174, EC 2.3.1.168). Catalysed by 2-oxoisovalerate dehydrogenase E2 component (dihydrolipoyl transacylase): TI83_01595.
  5-Phosphoribosylamine <=> 5'-Phosphoribosylglycinamide. ATP + 5-Phosphoribosylamine + Glycine <=> ADP + Orthophosphate + 5'-Phosphoribosylglycinamide (R04144, EC 6.3.4.13). Catalysed by phosphoribosylamine---glycine ligase: TI83_00125.
  5'-Phosphoribosylglycinamide <=> 5'-Phosphoribosyl-N-formylglycinamide. 10-Formyltetrahydrofolate + 5'-Phosphoribosylglycinamide <=> Tetrahydrofolate + 5'-Phosphoribosyl-N-formylglycinamide (R04325, EC 2.1.2.2). Catalysed by phosphoribosylglycinamide formyltransferase 1: TI83_03090.
  5'-Phosphoribosyl-N-formylglycinamide <=> 2-(Formamido)-N1-(5'-phosphoribosyl)acetamidine. ATP + 5'-Phosphoribosyl-N-formylglycinamide + L-Glutamine + H2O <=> ADP + Orthophosphate + 2-(Formamido)-N1-(5'-phosphoribosyl)acetamidine + L-Glutamate (R04463, EC 6.3.5.3). Catalysed by phosphoribosylformylglycinamidine synthase subunit PurS: TI83_00215; phosphoribosylformylglycinamidine synthase subunit PurQ / glutaminase: TI83_00220; phosphoribosylformylglycinamidine synthase subunit PurL: TI83_00245.
  2-(Formamido)-N1-(5'-phosphoribosyl)acetamidine <=> Aminoimidazole ribotide. ATP + 2-(Formamido)-N1-(5'-phosphoribosyl)acetamidine <=> ADP + Orthophosphate + Aminoimidazole ribotide (R04208, EC 6.3.3.1). Catalysed by phosphoribosylformylglycinamidine cyclo-ligase: TI83_00100.
  Aminoimidazole ribotide <=> 5-Carboxyamino-1-(5-phospho-D-ribosyl)imidazole. ATP + Aminoimidazole ribotide + HCO3- <=> ADP + Orthophosphate + 5-Carboxyamino-1-(5-phospho-D-ribosyl)imidazole (R07404, EC 6.3.4.18). Catalysed by 5-(carboxyamino)imidazole ribonucleotide synthase: TI83_08895.
  5-Carboxyamino-1-(5-phospho-D-ribosyl)imidazole <=> 1-(5-Phospho-D-ribosyl)-5-amino-4-imidazolecarboxylate (R07405, EC 5.4.99.18). Catalysed by 5-(carboxyamino)imidazole ribonucleotide mutase: TI83_08890.
  1-(5'-Phosphoribosyl)-5-amino-4-(N-succinocarboxamide)-imidazole <=> 1-(5'-Phosphoribosyl)-5-amino-4-imidazolecarboxamide. 1-(5'-Phosphoribosyl)-5-amino-4-(N-succinocarboxamide)-imidazole <=> Fumarate + 1-(5'-Phosphoribosyl)-5-amino-4-imidazolecarboxamide (R04559, EC 4.3.2.2). Catalysed by adenylosuccinate lyase: TI83_01565.
  1-(5'-Phosphoribosyl)-5-amino-4-imidazolecarboxamide <=> 1-(5'-Phosphoribosyl)-5-formamido-4-imidazolecarboxamide. 10-Formyltetrahydrofolate + 1-(5'-Phosphoribosyl)-5-amino-4-imidazolecarboxamide <=> Tetrahydrofolate + 1-(5'-Phosphoribosyl)-5-formamido-4-imidazolecarboxamide (R04560, EC 2.1.2.3). Catalysed by phosphoribosylaminoimidazolecarboxamide formyltransferase / IMP cyclohydrolase: purH.
  2-Octaprenyl-6-methoxy-1,4-benzoquinone <=> 2-Octaprenyl-3-methyl-6-methoxy-1,4-benzoquinone. 2-Octaprenyl-6-methoxy-1,4-benzoquinone + S-Adenosyl-L-methionine <=> 2-Octaprenyl-3-methyl-6-methoxy-1,4-benzoquinone + S-Adenosyl-L-homocysteine (R04990). Catalysed by demethylmenaquinone methyltransferase / 2-methoxy-6-polyprenyl-1,4-benzoquinol methylase: TI83_09880.
  Very-long-chain acyl-CoA <=> Very-long-chain alpha-carboxyacyl-CoA. ATP + Very-long-chain acyl-CoA + HCO3- <=> ADP + Orthophosphate + Very-long-chain alpha-carboxyacyl-CoA (R13256, EC 6.4.1.-). Catalysed by acetyl-CoA/propionyl-CoA/long-chain acyl-CoA carboxylase, biotin carboxylase, biotin carboxyl carrier protein: TI83_08935; propionyl-CoA/long-chain acyl-CoA carboxylase carboxyl transferase subunit: TI83_08910.
  Bilirubin <=> Biliverdin. Bilirubin + Oxidised coenzyme F420-(gamma-Glu)n <=> Biliverdin + Reduced coenzyme F420-(gamma-Glu)n (R12481, EC 1.3.98.-). Catalysed by F420H(2)-dependent biliverdin reductase: TI83_09130.
  UDP-glucose <=> D-Glucose 1-phosphate. UTP + D-Glucose 1-phosphate <=> Diphosphate + UDP-glucose (R00289, EC 2.7.7.9). Catalysed by UTP--glucose-1-phosphate uridylyltransferase: TI83_03530.
  UDP-glucose <=> Amylose. UDP-glucose + Amylose <=> UDP + Amylose (R00292, EC 2.4.1.11). Catalysed by glycogen synthase: TI83_09595.
  D-Fructose <=> D-Fructose 6-phosphate. ATP + D-Fructose <=> ADP + D-Fructose 6-phosphate (R00760, EC 2.7.1.4). Catalysed by fructokinase: TI83_03480, TI83_08485.
  UDP-glucose <=> Sucrose 6'-phosphate. UDP-glucose + D-Fructose 6-phosphate <=> UDP + Sucrose 6'-phosphate (R00766, EC 2.4.1.14). Catalysed by sucrose-phosphate synthase: TI83_07365.
  Sucrose <=> D-Fructose. Sucrose + H2O <=> D-Fructose + D-Glucose (R00801, EC 3.2.1.20). Catalysed by alpha-glucosidase: TI83_09830.
  alpha,alpha'-Trehalose 6-phosphate <=> alpha,alpha-Trehalose. alpha,alpha'-Trehalose 6-phosphate + H2O <=> alpha,alpha-Trehalose + Orthophosphate (R02778, EC 3.1.3.12). Catalysed by trehalose 6-phosphate phosphatase: TI83_04125.
  (S)-3-Methyl-2-oxopentanoic acid + Enzyme N6-(lipoyl)lysine <=> [Dihydrolipoyllysine-residue (2-methylpropanoyl)transferase] S-(2-methylbutanoyl)dihydrolipoyllysine + CO2 (R04225, EC 1.2.4.4). Catalysed by 2-oxoisovalerate dehydrogenase E1 component subunit alpha: TI83_01585; 2-oxoisovalerate dehydrogenase E1 component subunit beta: TI83_01590, TI83_04745.
  Enzyme N6-(dihydrolipoyl)lysine + NAD+ <=> Enzyme N6-(lipoyl)lysine + NADH + H+ (R07618, EC 1.8.1.4). Catalysed by dihydrolipoyl dehydrogenase: TI83_00490.

## Modules complete in this genome
  Valine/isoleucine biosynthesis, pyruvate => valine / 2-oxobutanoate => isoleucine (M00019)
  C10-C20 isoprenoid biosynthesis, bacteria (M00364)
  C10-C20 isoprenoid biosynthesis, archaea (M00365)
  Histidine biosynthesis, PRPP => histidine (M00026)
  Pantothenate biosynthesis, valine/L-aspartate => pantothenate (M00119)
  Threonine biosynthesis, aspartate => homoserine => threonine (M00018)
  C5 isoprenoid biosynthesis, non-mevalonate pathway (M00096)
  Leucine biosynthesis, 2-oxoisovalerate => 2-oxoisocaproate (M00432)
  dTDP-L-Rha biosynthesis, Glc-1P => dTDP-L-Rha (M00793)
